Pathway: Peptidoglycan biosynthesis - Bartonella quintana Toulouse
KEGG pathway bqu00550
Organism: Bartonella quintana Toulouse (Prokaryotes > Bacteria > Alphaproteobacteria > Bartonella)
The steps and any description are KEGG's general ones. This genome's genes are matched to them by orthology.
Class: Metabolism > Glycan biosynthesis and metabolism

[Reactions]
- UDP-N-acetyl-alpha-D-glucosamine => UDP-N-acetyl-3-(1-carboxyvinyl)-D-glucosamine. Phosphoenolpyruvate + UDP-N-acetyl-alpha-D-glucosamine <=> UDP-N-acetyl-3-(1-carboxyvinyl)-D-glucosamine + Orthophosphate (R00660, EC 2.5.1.7). Catalysed by UDP-N-acetylglucosamine 1-carboxyvinyltransferase: murA (BQ11390).
- UDP-N-acetyl-3-(1-carboxyvinyl)-D-glucosamine => UDP-N-acetylmuramate. UDP-N-acetylmuramate + NAD+ <=> UDP-N-acetyl-3-(1-carboxyvinyl)-D-glucosamine + NADH + H+ (R03191, EC 1.3.1.98). Catalysed by UDP-N-acetylmuramate dehydrogenase: murB (BQ08840).
- UDP-N-acetylmuramate => UDP-N-acetylmuramoyl-L-alanine. ATP + UDP-N-acetylmuramate + L-Alanine <=> ADP + Orthophosphate + UDP-N-acetylmuramoyl-L-alanine (R03193, EC 6.3.2.8). Catalysed by UDP-N-acetylmuramate--alanine ligase: murC (BQ08850).
- UDP-N-acetylmuramoyl-L-alanine => UDP-N-acetylmuramoyl-L-alanyl-D-glutamate. ATP + UDP-N-acetylmuramoyl-L-alanine + D-Glutamate <=> ADP + Orthophosphate + UDP-N-acetylmuramoyl-L-alanyl-D-glutamate (R02783, EC 6.3.2.9). Catalysed by UDP-N-acetylmuramoylalanine--D-glutamate ligase: murD (BQ08880).
- UDP-N-acetylmuramoyl-L-alanyl-gamma-D-glutamyl-L-lysine + D-Alanyl-D-alanine => UDPMurNAc(oyl-L-Ala-D-gamma-Glu-L-Lys-D-Ala-D-Ala). ATP + UDP-N-acetylmuramoyl-L-alanyl-gamma-D-glutamyl-L-lysine + D-Alanyl-D-alanine <=> ADP + Orthophosphate + UDPMurNAc(oyl-L-Ala-D-gamma-Glu-L-Lys-D-Ala-D-Ala) (R04573, EC 6.3.2.10). Catalysed by UDP-N-acetylmuramoyl-tripeptide--D-alanyl-D-alanine ligase: murF (BQ08900).
- UDPMurNAc(oyl-L-Ala-D-gamma-Glu-L-Lys-D-Ala-D-Ala) + di-trans,poly-cis-Undecaprenyl phosphate => MurAc(oyl-L-Ala-D-gamma-Glu-L-Lys-D-Ala-D-Ala)-diphospho-undecaprenol. UDPMurNAc(oyl-L-Ala-D-gamma-Glu-L-Lys-D-Ala-D-Ala) + di-trans,poly-cis-Undecaprenyl phosphate <=> UMP + MurAc(oyl-L-Ala-D-gamma-Glu-L-Lys-D-Ala-D-Ala)-diphospho-undecaprenol (R05629, EC 2.7.8.13). Catalysed by phospho-N-acetylmuramoyl-pentapeptide-transferase: mraY (BQ08890).
- MurAc(oyl-L-Ala-D-gamma-Glu-L-Lys-D-Ala-D-Ala)-diphospho-undecaprenol => Undecaprenyl-diphospho-N-acetylmuramoyl-(N-acetylglucosamine)-L-alanyl-gamma-D-glutamyl-L-lysyl-D-alanyl-D-alanine. MurAc(oyl-L-Ala-D-gamma-Glu-L-Lys-D-Ala-D-Ala)-diphospho-undecaprenol + UDP-N-acetyl-alpha-D-glucosamine <=> Undecaprenyl-diphospho-N-acetylmuramoyl-(N-acetylglucosamine)-L-alanyl-gamma-D-glutamyl-L-lysyl-D-alanyl-D-alanine + UDP (R05662, EC 2.4.1.227). Catalysed by UDP-N-acetylglucosamine--N-acetylmuramyl-(pentapeptide) pyrophosphoryl-undecaprenol N-acetylglucosamine transferase: murG (BQ08860).
- UDP-N-acetylmuramoyl-L-alanyl-D-glutamate => UDP-N-acetylmuramoyl-L-alanyl-gamma-D-glutamyl-meso-2,6-diaminopimelate. ATP + UDP-N-acetylmuramoyl-L-alanyl-D-glutamate + meso-2,6-Diaminoheptanedioate <=> ADP + Orthophosphate + UDP-N-acetylmuramoyl-L-alanyl-gamma-D-glutamyl-meso-2,6-diaminopimelate (R02788, EC 6.3.2.13). Catalysed by UDP-N-acetylmuramoyl-L-alanyl-D-glutamate--2,6-diaminopimelate ligase: murE (BQ08910).
- UDP-N-acetylmuramoyl-L-alanyl-gamma-D-glutamyl-meso-2,6-diaminopimelate + D-Alanyl-D-alanine => UDP-N-acetylmuramoyl-L-alanyl-D-glutamyl-6-carboxy-L-lysyl-D-alanyl-D-alanine. ATP + UDP-N-acetylmuramoyl-L-alanyl-gamma-D-glutamyl-meso-2,6-diaminopimelate + D-Alanyl-D-alanine <=> ADP + Orthophosphate + UDP-N-acetylmuramoyl-L-alanyl-D-glutamyl-6-carboxy-L-lysyl-D-alanyl-D-alanine (R04617, EC 6.3.2.10). Catalysed by UDP-N-acetylmuramoyl-tripeptide--D-alanyl-D-alanine ligase: murF.
- UDP-N-acetylmuramoyl-L-alanyl-D-glutamyl-6-carboxy-L-lysyl-D-alanyl-D-alanine + di-trans,poly-cis-Undecaprenyl phosphate => Undecaprenyl-diphospho-N-acetylmuramoyl-L-alanyl-D-glutamyl-meso-2,6-diaminopimeloyl-D-alanyl-D-alanine. UDP-N-acetylmuramoyl-L-alanyl-D-glutamyl-6-carboxy-L-lysyl-D-alanyl-D-alanine + di-trans,poly-cis-Undecaprenyl phosphate <=> UMP + Undecaprenyl-diphospho-N-acetylmuramoyl-L-alanyl-D-glutamyl-meso-2,6-diaminopimeloyl-D-alanyl-D-alanine (R05630, EC 2.7.8.13). Catalysed by phospho-N-acetylmuramoyl-pentapeptide-transferase: mraY.
- Undecaprenyl-diphospho-N-acetylmuramoyl-L-alanyl-D-glutamyl-meso-2,6-diaminopimeloyl-D-alanyl-D-alanine => Undecaprenyl-diphospho-N-acetylmuramoyl-(N-acetylglucosamine)-L-alanyl-D-glutamyl-meso-2,6-diaminopimeloyl-D-alanyl-D-alanine. Undecaprenyl-diphospho-N-acetylmuramoyl-L-alanyl-D-glutamyl-meso-2,6-diaminopimeloyl-D-alanyl-D-alanine + UDP-N-acetyl-alpha-D-glucosamine <=> Undecaprenyl-diphospho-N-acetylmuramoyl-(N-acetylglucosamine)-L-alanyl-D-glutamyl-meso-2,6-diaminopimeloyl-D-alanyl-D-alanine + UDP (R05032, EC 2.4.1.227). Catalysed by UDP-N-acetylglucosamine--N-acetylmuramyl-(pentapeptide) pyrophosphoryl-undecaprenol N-acetylglucosamine transferase: murG.
- UDP-N-acetyl-3-(1-carboxyvinyl)-D-glucosamine => UDP-N-acetylmuramate. UDP-N-acetylmuramate + NADP+ <=> UDP-N-acetyl-3-(1-carboxyvinyl)-D-glucosamine + NADPH + H+ (R03192, EC 1.3.1.98). Catalysed by UDP-N-acetylmuramate dehydrogenase: murB.
- D-Alanine <=> D-Alanyl-D-alanine. ATP + 2 D-Alanine <=> ADP + Orthophosphate + D-Alanyl-D-alanine (R01150, EC 6.3.2.4). Catalysed by D-alanine-D-alanine ligase: ddlB (BQ08830).
- di-trans,poly-cis-Undecaprenyl diphosphate => di-trans,poly-cis-Undecaprenyl phosphate. di-trans,poly-cis-Undecaprenyl diphosphate + H2O <=> di-trans,poly-cis-Undecaprenyl phosphate + Orthophosphate (R05627, EC 3.6.1.27). Catalysed by undecaprenyl-diphosphatase: BQ04510.

[Other genes on the map]
- mrcA2 (BQ05890): Penicillin-binding protein 1a [K05366; EC 2.4.99.28, 3.4.16.4]
- mrcA1 (BQ03890): Penicillin-binding protein mrcA [K05366; EC 2.4.99.28, 3.4.16.4]
- ftsI (BQ08920): Penicillin-binding protein [K03587; EC 3.4.16.4]
- dacA1 (BQ06120): Penicillin-binding protein [K07258; EC 3.4.16.4]
- dacA2 (BQ07070): Penicillin-binding protein [K07258; EC 3.4.16.4]
